Pantothenate and CoA biosynthesis - Ectopseudomonas mendocina NK-01
KEGG pathway pmk00770
Organism: Ectopseudomonas mendocina NK-01 (Prokaryotes > Bacteria > other Gammaproteobacteria > Ectopseudomonas)
Projected from a reference pathway through KEGG orthologs, so not all of it need apply to this organism.
Class: Metabolism > Metabolism of cofactors and vitamins

Coenzyme A biosynthesis, pantothenate => CoA (module M00120, complete in this genome):
1) Pantothenate => D-4'-Phosphopantothenate. ATP + Pantothenate <=> ADP + D-4'-Phosphopantothenate (R03018, EC 2.7.1.33). Catalysed by type III pantothenate kinase: MDS_4309.
2) D-4'-Phosphopantothenate => (R)-4'-Phosphopantothenoyl-L-cysteine. CTP + D-4'-Phosphopantothenate + L-Cysteine <=> CMP + Diphosphate + (R)-4'-Phosphopantothenoyl-L-cysteine (R04231, EC 6.3.2.5). Catalysed by phosphopantothenoylcysteine decarboxylase / phosphopantothenate---cysteine ligase: MDS_4707.
3) (R)-4'-Phosphopantothenoyl-L-cysteine => Pantetheine 4'-phosphate. (R)-4'-Phosphopantothenoyl-L-cysteine <=> Pantetheine 4'-phosphate + CO2 (R03269, EC 4.1.1.36). Catalysed by phosphopantothenoylcysteine decarboxylase / phosphopantothenate---cysteine ligase: MDS_4707.
4) Pantetheine 4'-phosphate <=> Dephospho-CoA. ATP + Pantetheine 4'-phosphate <=> Diphosphate + Dephospho-CoA (R03035, EC 2.7.7.3). Catalysed by pantetheine-phosphate adenylyltransferase: MDS_4513.
5) Dephospho-CoA => CoA. ATP + Dephospho-CoA <=> ADP + CoA (R00130, EC 2.7.1.24). Catalysed by dephospho-CoA kinase: MDS_0884.

Pantothenate biosynthesis, valine/L-aspartate => pantothenate (module M00119, partly present):
1) L-Valine <=> 3-Methyl-2-oxobutanoic acid. L-Valine + 2-Oxoglutarate <=> 3-Methyl-2-oxobutanoic acid + L-Glutamate (R01214, EC 2.6.1.42). Catalysed by branched-chain amino acid aminotransferase: MDS_0651.
2) 3-Methyl-2-oxobutanoic acid => 2-Dehydropantoate. 5,10-Methylenetetrahydrofolate + 3-Methyl-2-oxobutanoic acid + H2O <=> Tetrahydrofolate + 2-Dehydropantoate (R01226, EC 2.1.2.11). Catalysed by 3-methyl-2-oxobutanoate hydroxymethyltransferase: MDS_3896.
3) 2-Dehydropantoate <=> (R)-Pantoate. (R)-Pantoate + NADP+ <=> 2-Dehydropantoate + NADPH + H+ (R02472, EC 1.1.1.169). Catalysed by 2-dehydropantoate 2-reductase: MDS_2658, MDS_1025, MDS_4205.
4) New starting compound: L-Aspartate => beta-Alanine. Reaction R00489. No gene is listed for this step.
5) (R)-Pantoate + beta-Alanine => Pantothenate. ATP + (R)-Pantoate + beta-Alanine <=> AMP + Diphosphate + Pantothenate (R02473, EC 6.3.2.1). Catalysed by pantoate--beta-alanine ligase: MDS_3897.

Further reactions:
- Pantetheine 4'-phosphate <=> Dephospho-CoA. Dephospho-CoA + H2O <=> Pantetheine 4'-phosphate + AMP (R03036, EC 3.6.1.9). Catalysed by nucleoside triphosphate diphosphatase: MDS_3125.
- Acyl-carrier protein => Pantetheine 4'-phosphate + Apo-[acyl-carrier protein]. Acyl-carrier protein + H2O <=> Pantetheine 4'-phosphate + Apo-[acyl-carrier protein] (R01623, EC 3.1.4.14). Catalysed by acyl carrier protein phosphodiesterase: MDS_1174.
- Pyruvate => (S)-2-Acetolactate. (S)-2-Acetolactate + CO2 <=> 2 Pyruvate (R00226, EC 2.2.1.6). Catalysed by acetolactate synthase I/II/III large subunit: MDS_3870, MDS_3059; acetolactate synthase I/III small subunit: MDS_3869.
- (S)-2-Acetolactate => (R)-2,3-Dihydroxy-3-methylbutanoate. (R)-2,3-Dihydroxy-3-methylbutanoate + NADP+ <=> (S)-2-Acetolactate + NADPH + H+ (R04439, EC 1.1.1.86). Catalysed by ketol-acid reductoisomerase: MDS_3867.
- (R)-2,3-Dihydroxy-3-methylbutanoate => 3-Methyl-2-oxobutanoic acid. (R)-2,3-Dihydroxy-3-methylbutanoate <=> 3-Methyl-2-oxobutanoic acid + H2O (R04441, EC 4.2.1.9). Catalysed by dihydroxy-acid dehydratase: MDS_4537.
- Pantetheine => Pantetheine 4'-phosphate. ATP + Pantetheine <=> ADP + Pantetheine 4'-phosphate (R02971, EC 2.7.1.33). Catalysed by type III pantothenate kinase: MDS_4309.
- N-((R)-Pantothenoyl)-L-cysteine => (R)-4'-Phosphopantothenoyl-L-cysteine. ATP + N-((R)-Pantothenoyl)-L-cysteine <=> ADP + (R)-4'-Phosphopantothenoyl-L-cysteine (R04391, EC 2.7.1.33). Catalysed by type III pantothenate kinase: MDS_4309.

Modules complete in this genome:
- Valine/isoleucine biosynthesis, pyruvate => valine / 2-oxobutanoate => isoleucine (M00019)
- Coenzyme A biosynthesis, pantothenate => CoA (M00120)
